toluene degradation to benzoate in Diaphorobacter nitroreducens
Subsystem of Diaphorobacter-nitroreducens (paromita98/RECONSTRUCTION-OF-GENOME-SCALE-METABOLIC-MODEL), a genome-scale metabolic model of Diaphorobacter nitroreducens. It holds 14 reactions and 6 genes.

- H2O + NAD + p-Hydroxybenzaldehyde <-> 2 H+ + NADH + 4-Hydroxybenzoate in the cytosol. 4-hydroxybenzaldehyde:NAD+ oxidoreductase (EC 1.2.1.28), encoded by NZ_CP016278_1_1242317_1243792 or NZ_CP016278_1_2094797_2096215 or NZ_CP016278_1_470305_468872 or NZ_CP016278_1_747386_745956.
- NAD + Phenylcarbinol <-> H+ + NADH + Benzaldehyde in the cytosol. Aromatic alcohol:NAD+ oxidoreductase (EC 1.1.1.90), no gene assigned.
- H2O + NAD + Benzaldehyde <-> 2 H+ + NADH + Benzoate in the cytosol. Benzaldehyde:NAD+ oxidoreductase (EC 1.2.1.29), encoded by NZ_CP016278_1_1146172_1147626 or NZ_CP016278_1_1242317_1243792 or NZ_CP016278_1_2094797_2096215 or NZ_CP016278_1_470305_468872.
- H+ + NADH + Cyclohexanone <-> NAD + Hexalin in the cytosol. cyclohexanol:NAD+ oxidoreductase (EC 1.1.1.90), no gene assigned.
- NAD + 2-phenylethanol <-> H+ + NADH + alpha-Tolualdehyde in the cytosol. Phenylethylalcohol:NAD+ oxidoreductase (EC 1.1.1.1), no gene assigned.
- NAD + Tyrosol <-> H+ + NADH + 4-Hydroxyphenylacetaldehyde in the cytosol. 4-Hydroxyphenylethanol:NAD+ oxidoreductase (EC 1.1.1.1), no gene assigned.
- NAD + p-Cumic alcohol <-> H+ + NADH + Cuminaldehyde in the cytosol. p-Cumic alcohol:NAD+ oxidoreductase (EC 1.1.1.90), no gene assigned.
- NAD + 4-Tolylcarbinol <-> H+ + NADH + p-Tolualdehyde in the cytosol. 4-Methylbenzyl alcohol:NAD+ oxidoreductase (EC 1.1.1.90), no gene assigned.
- H2O + NADP + p-Tolualdehyde <-> 2 H+ + NADPH + Toluate in the cytosol. p-Methylbenzaldehyde:NADP+ oxidoreductase (EC 1.2.1.7), encoded by NZ_CP016278_1_1146172_1147626 or NZ_CP016278_1_1242317_1243792 or NZ_CP016278_1_225511_226860 or NZ_CP016278_1_470305_468872.
- NAD + 3-methylbenzylalcohol <-> H+ + NADH + m-Tolualdehyde in the cytosol. Benzyl alcohol dehydrogenase (EC 1.1.1.90), no gene assigned.
- H2O + NADP + m-Tolualdehyde <-> 2 H+ + NADPH + m-toluate in the cytosol. rxn03935 (EC 1.2.1.7), encoded by NZ_CP016278_1_1146172_1147626 or NZ_CP016278_1_1242317_1243792 or NZ_CP016278_1_225511_226860 or NZ_CP016278_1_470305_468872.
- NAD + 2-Methylbenzyl alcohol <-> H+ + NADH + o-Tolualdehyde in the cytosol. rxn03650 (EC 1.1.1.90), no gene assigned.
- H2O + NADP + o-Tolualdehyde <-> 2 H+ + NADPH + o-Toluate in the cytosol. rxn03934 (EC 1.2.1.7), encoded by NZ_CP016278_1_1146172_1147626 or NZ_CP016278_1_1242317_1243792 or NZ_CP016278_1_225511_226860 or NZ_CP016278_1_470305_468872.
- H2O + NAD + 3-Hydroxybenzaldehyde <-> 2 H+ + NADH + 3-Hydroxybenzoate in the cytosol. 3-hydroxybenzaldehyde:NAD+ oxidoreductase (EC 1.2.1.28), encoded by NZ_CP016278_1_1242317_1243792 or NZ_CP016278_1_2094797_2096215 or NZ_CP016278_1_470305_468872 or NZ_CP016278_1_747386_745956.

Genes: NZ_CP016278_1_1242317_1243792, NZ_CP016278_1_2094797_2096215, NZ_CP016278_1_470305_468872, NZ_CP016278_1_747386_745956, NZ_CP016278_1_1146172_1147626, NZ_CP016278_1_225511_226860